Folate biosynthesis in an organism or community that the file does not name
Subsystem of Human_Database_251022 (norle/THG_The-Human-GEM-protocol), a genome-scale metabolic model of an organism or community that the file does not name. It holds 19 reactions and 18 genes.

reaction | equation | compartment | EC | gene rule | PMID
R00428_cytosol | GTP + H2O -> Formamidopyrimidine nucleoside triphosphate | cytosol | 3.5.4.16 | GCH1 | -
R05046_cytosol | Formamidopyrimidine nucleoside triphosphate + H2O + C00080 -> 2,5-Diaminopyrimidine nucleoside triphosphate + Formate | cytosol | 3.5.4.16 | GCH1 | -
R05048_cytosol | 2,5-Diaminopyrimidine nucleoside triphosphate -> 2,5-Diamino-6-(5'-triphosphoryl-3',4'-trihydroxy-2'-oxopentyl)-amino-4-oxopyrimidine | cytosol | 3.5.4.16 | GCH1 | -
R07211_cytosol | L-Phenylalanine + Tetrahydrobiopterin + Oxygen -> L-Tyrosine + 4a-Hydroxytetrahydrobiopterin | cytosol | 1.14.16.1 | PAH | -
R07212_cytosol | L-Tyrosine + Tetrahydrobiopterin + Oxygen -> 3,4-Dihydroxy-L-phenylalanine + 4a-Hydroxytetrahydrobiopterin | cytosol | 1.14.16.2 | TH | -
R04734_cytosol | 4a-Hydroxytetrahydrobiopterin -> Dihydrobiopterin + H2O | cytosol | 4.2.1.96 | PCBD1 or PCBD2 | -
R01813_cytosol | Tetrahydrobiopterin + NADP+ -> 6-Lactoyl-5,6,7,8-tetrahydropterin + NADPH + C00080 | cytosol | 1.1.1.153 | SPR | -
R09726_cytosol | ATP + Molybdopterin + C00080 -> Diphosphate + Adenylated molybdopterin + H2O | cytosol | 2.7.7.75 | GPHN | -
R09735_cytosol | Adenylated molybdopterin + Molybdate -> Molybdoenzyme molybdenum cofactor + AMP + H2O | cytosol | 2.10.1.1 | GPHN | -
R11372_cytosol | (8S)-3',8-Cyclo-7,8-dihydroguanosine 5'-triphosphate + H2O + C00080 -> Precursor Z + Diphosphate | cytosol | 4.6.1.17 | MOCS1 | -
R09395_cytosol | Precursor Z + Thiocarboxy-[sulfur-carrier protein] + C00080 -> Molybdopterin + Sulfur-carrier protein | cytosol | 2.8.1.12 | MOCS2 | -
R04242_cytosol | THF-polyglutamate + H2O + C00080 -> Tetrahydrofolate + L-Glutamate | cytosol | 3.4.19.9 | GGH | -
R00942_cytosol | ATP + Tetrahydrofolate + L-Glutamate -> ADP + Orthophosphate + THF-L-glutamate | cytosol | 6.3.2.17 | FPGS | -
R04241_cytosol | THF-polyglutamate + ATP + L-Glutamate -> ADP + Orthophosphate | cytosol | 6.3.2.17 | FPGS | -
R04620_cytosol | 7,8-Dihydroneopterin 3'-triphosphate + H2O + C00080 -> 7,8-Dihydroneopterin + Orthophosphate | cytosol | 3.1.3.1 | ALPL or ALPP or ALPI or ALPG | -
R04639_cytosol | 7,8-Dihydroneopterin 3'-triphosphate + H2O -> 2,5-Diamino-6-(5'-triphosphoryl-3',4'-trihydroxy-2'-oxopentyl)-amino-4-oxopyrimidine | cytosol | 3.5.4.16 | GCH1 | -
R07213_cytosol | L-Tryptophan + Tetrahydrobiopterin + Oxygen -> 5-Hydroxy-L-tryptophan + 4a-Hydroxytetrahydrobiopterin | cytosol | 1.14.16.4 | TPH1 or TPH2 | -
R11764_cytosol | Tetrahydrobiopterin + NADP+ -> 6-(1'-Hydroxy-2'-oxopropyl)-tetrahydropterin + NADPH + C00080 | cytosol | 1.1.1.21 | AKR1B1 | -
R08208_cytosol | Tetrahydrobiopterin + 3 NADP+ -> 6-Pyruvoyltetrahydropterin + 3 NADPH + C00080 | cytosol | 1.1.1.153 | SPR | -